Hyphomicrobium-nitrativorans (paromita98/RECONSTRUCTION-OF-GENOME-SCALE-METABOLIC-MODEL): PEPTIDOGLYCANSYN-PWY2
Organism: Hyphomicrobium nitrativorans
14 reactions and 8 genes.

1. glutamate racemase, EC 5.1.1.3
   L-Glutamate ⇌ D-Glutamate  (cytosol)

2. UDP-N-acetylmuramoyl-L-alanine:D-glutamate ligase(ADP-forming), EC 6.3.2.9
   ATP + D-Glutamate + UDP-N-acetylmuramoyl-L-alanine → H+ + ADP + Phosphate + UDP-N-acetylmuramoyl-L-alanyl-D-glutamate  (cytosol)
   Genes: NC_022997_1_3415062_3413677

3. UDP-N-acetylmuramoyl-L-alanyl-D-glutamate:(L)-meso-2,6-diaminoheptanedioate gamma-ligase (ADP-forming), EC 6.3.2.13
   ATP + meso-2,6-Diaminopimelate + UDP-N-acetylmuramoyl-L-alanyl-D-glutamate → H+ + ADP + Phosphate + UDP-N-acetylmuramoyl-L-alanyl-D-gamma-glutamyl-meso-2-6-diaminopimelate  (cytosol)
   Genes: NC_022997_1_3419154_3417805

4. UDP-N-acetylmuramoyl-L-alanyl-D-glutamyl-meso-2,6-diaminoheptanedioate:D-alanyl-D-alanine ligase(ADP-forming), EC 6.3.2.10
   ATP + Ala-Ala + UDP-N-acetylmuramoyl-L-alanyl-D-gamma-glutamyl-meso-2-6-diaminopimelate → H+ + ADP + Phosphate + UDP-N-acetylmuramoyl-L-alanyl-D-glutamyl-6-carboxy-L-lysyl-D-alanyl- D-alanine  (cytosol)

5. UDP-N-acetylmuramoyl-L-alanyl-gamma-D-glutamyl-meso-2,6-diaminopimeloyl-D-alanyl-D-alanine:undecaprenyl-phosphate phospho-N-acetylmuramoyl-pentapeptide-transferase, EC 2.7.8.13
   UDP-N-acetylmuramoyl-L-alanyl-D-glutamyl-6-carboxy-L-lysyl-D-alanyl- D-alanine + Undecaprenylphosphate ⇌ UMP + Undecaprenyl-diphospho-N-acetylmuramoyl-L-alanyl-D-glutamyl-meso-2-6-diaminopimeloyl-D-alanyl-D-alanine  (cytosol)
   Genes: NC_022997_1_3416270_3415191

6. UDPMurAc(oyl-L-Ala-D-gamma-Glu-L-Lys-D-Ala-D-Ala):undecaprenyl-phosphate phospho-N-acetylmuramoyl-pentapeptide-transferase, EC 2.7.8.13
   Undecaprenylphosphate + UDPMurAc(oyl-L-Ala-D-gamma-Glu-L-Lys-D-Ala-D-Ala) ⇌ UMP + MurAc(oyl-L-Ala-D-gamma-Glu-L-Lys-D-Ala-D-Ala)-diphospho- undecaprenol  (cytosol)
   Genes: NC_022997_1_3416270_3415191

7. UDP-N-acetyl-D-glucosamine:N-acetyl-alpha-D-muramyl(oyl-L-Ala-gamma-D-Glu-L-Lys-D-Ala-D-Ala)-diphosphoundecaprenol 4-beta-N-acetylglucosaminlytransferase, EC 2.4.1.227
   UDP-N-acetylglucosamine + MurAc(oyl-L-Ala-D-gamma-Glu-L-Lys-D-Ala-D-Ala)-diphospho- undecaprenol ⇌ UDP + Undecaprenyl-diphospho-N-acetylmuramoyl-(N-acetylglucosamine)-L-alanyl-gamma-D-glutamyl-L-lysyl-D-alanyl-D-alanine  (cytosol)
   Genes: NC_022997_1_3412457_3411378

8. UDP-N-acetyl-D-glucosamine:undecaprenyl-diphospho-N-acetylmuramoyl-L-alanyl-gamma-D-glutamyl-meso-2,6-diaminopimeloyl-D-alanyl-D-alanine 4-beta-N-acetylglucosaminlytransferase, EC 2.4.1.227
   UDP-N-acetylglucosamine + Undecaprenyl-diphospho-N-acetylmuramoyl-L-alanyl-D-glutamyl-meso-2-6-diaminopimeloyl-D-alanyl-D-alanine ⇌ UDP + Undecaprenyl-diphospho-N-acetylmuramoyl--N-acetylglucosamine-L-ala-D-glu-meso-2-6-diaminopimeloyl-D-ala-D-ala  (cytosol)
   Genes: NC_022997_1_3412457_3411378

9. Phosphoenolpyruvate:UDP-N-acetyl-D-glucosamine 1-carboxyvinyl-transferase, EC 2.5.1.7
   Phosphoenolpyruvate + UDP-N-acetylglucosamine → Phosphate + UDP-N-acetylglucosamine enolpyruvate  (cytosol)
   Genes: NC_022997_1_53468_54751

10. UDP-N-acetylmuramate:NADP+ oxidoreductase, EC 1.3.1.98, 1.1.1.158
   H+ + NADH + UDP-N-acetylglucosamine enolpyruvate → NAD + UDP-MurNAc  (cytosol)
   Genes: NC_022997_1_3409789_3408881

11. UDP-N-acetylmuramate:L-alanine ligase (ADP-forming), EC 6.3.2.8
   ATP + L-Alanine + UDP-MurNAc → H+ + ADP + Phosphate + UDP-N-acetylmuramoyl-L-alanine  (cytosol)
   Genes: NC_022997_1_3411257_3409851

12. UDP-N-acetylmuramate:NADP+ oxidoreductase, EC 1.3.1.98, 1.1.1.158
   H+ + NADPH + UDP-N-acetylglucosamine enolpyruvate → NADP + UDP-MurNAc  (cytosol)
   Genes: NC_022997_1_3409789_3408881

13. D-AlanineD-Alanine ligase (ADP-forming), EC 6.3.2.4
   ATP + 2 D-Alanine → H+ + ADP + Phosphate + Ala-Ala  (cytosol)
   Genes: NC_022997_1_3408785_3407874

14. UDP-N-acetylmuramoyl-L-alanyl-D-glutamyl-L-lysine:alanyl-D-alanine ligase (ADP-forming), EC 6.3.2.10
   ATP + Ala-Ala + UDP-N-acetylmuramoyl-L-alanyl-D-glutamyl-L-lysine → H+ + ADP + Phosphate + UDP-N-acetylmuramoyl-L-alanyl-D-glutamyl-L-lysyl-D-alanyl-D-alanine  (cytosol)

Genes: NC_022997_1_53468_54751, NC_022997_1_3408785_3407874, NC_022997_1_3415062_3413677, NC_022997_1_3419154_3417805, NC_022997_1_3409789_3408881, NC_022997_1_3411257_3409851, NC_022997_1_3412457_3411378, NC_022997_1_3416270_3415191